1292.160 (emmamglass/PATHGENN): Drug metabolism - other enzymes
Organism: Staphylococcus warneri
9 reactions and 11 genes.
The model file names no subsystems; reactions are grouped by the subsystem or pathway that their identifiers have in BiGG, VMH, KEGG or MetaCyc, so a group may be only a fragment of its pathway.
The model names genes by KEGG entries, such as sdo:SD1155_00300. These are probably homologs, not this organism's own genes.

reaction | equation | compartment | EC | gene rule | PMID
rxn11761_c: ATP:5-fluorodeoxyuridine 5'-phosphotransferase | Floxuridine + ATP <=> 5-Fluorodeoxyuridine monophosphate + ADP + H+ | cytosol | 2.7.1.21 | sdo:SD1155_00300 | -
rxn11760_c: ATP:5-fluorouridine 5'-phosphotransferase | 5-Fluorouridine + ATP <=> 5-Fluorouridine monophosphate + ADP + H+ | cytosol | 2.7.1.48 | sdo:SD1155_10115 or dva:DAD186_15460 | -
rxn11749_c: 5'-deoxy-5-fluorocytidine aminohydrolase | 5'-Deoxy-5-fluorocytidine + H2O + H+ <=> Doxifluridine + NH3 | cytosol | 3.5.4.5 | swa:A284_05875 | -
rxn11766_c: 6-Methylthiopurine 5'-Monophosphate Ribonucleotide:Diphosphate Phospho-D-Ribosyltransferase | 6-Methylmercaptopurine + PRPP <=> 6-Methylthioinosine-5'-monophosphate + PPi + H+ | cytosol | 2.4.2.8 | swa:A284_10800 | -
rxn11765_c: 6-Thioinosine 5'-Monophosphate:Diphosphate Phospho-D-Ribosyltransferase | Mercaptopurine + PRPP <=> 6-Thioinosine 5'-monophosphate + PPi + H+ | cytosol | 2.4.2.8 | swa:A284_10800 | -
rxn11768_c: 6-thioinosine 5'-monophosphate:NAD+ oxidoreductase | 6-Thioinosine 5'-monophosphate + H2O + NAD <=> 6-Thioxanthine 5'-monophosphate + NADH + H+ | cytosol | 1.1.1.205 | sdo:SD1155_04835 or bcp:BLBCPU_151 or ebv:F0358_08260 | -
rxn11772_c: 6-Thioxanthine 5'-Monophosphate:L-Glutamine Amido-Ligase (Amp-Forming) | H2O + ATP + L-Glutamine + 6-Thioxanthine 5'-monophosphate <=> 6-Thioguanosine monophosphate + PPi + AMP + L-Glutamate + 3 H+ | cytosol | 6.3.5.2 | sdo:SD1155_04840 or lsz:JCM16776_0247 | -
rxn11773_c: 6-Thioguanosine Monophosphate:Diphosphate Phospho-D-Ribosyltransferase | Thioguanine + PRPP <=> PPi + H+ + 6-Thioguanosine monophosphate | cytosol | 2.4.2.8 | swa:A284_10800 | -
rxn15727_c: SN38 glucuronide glucuronosohydrolase | SN-38G + H2O <=> SN-38 + beta-D-Glucuronic acid | cytosol | 3.2.1.31 | swa:A284_11475 | -